One subsystem of 978_or_mb1_mdr_rdr_dp_mb2_lib_bz_fix (JorgeAEP/JorgeEspejel_MasterThesis), a genome-scale metabolic model of an organism or community that the file does not name: 19 reactions and 11 genes.
The model file names no subsystems; reactions are grouped by the subsystem or pathway that their identifiers have in BiGG, VMH, KEGG or MetaCyc, so a group may be only a fragment of its pathway.

1. Acetyl CoA C acyltransferase  decanoyl CoA, EC 2.3.1.16
   Acetyl-CoA + Decanoyl CoA ⇌ 3-Oxododecanoyl-CoA + CoA  (cytosol)

2. Acetyl CoA C acyltransferase  dodecanoyl CoA
   Acetyl-CoA + Dodecanoyl CoA n C120CoA ⇌ 3-Oxotetradecanoyl-CoA + CoA  (cytosol)

3. Acyl CoA dehydrogenase  2 methylbutnoyl CoA, EC 1.3.99.2
   2 2-Methylbutanoyl-CoA + O2 → 2 Trans-2-Methylbut-2-enoyl-CoA + 2 H2O  (cytosol)
   Genes: JMOCGI_01655 or JMOCGI_04080

4. Acyl CoA dehydrogenase  decanoyl CoA, EC 1.3.99.3
   Decanoyl CoA + NAD+ ⇌ Trans-Dec-2-enoyl-CoA + H+ + NADH  (cytosol)
   Genes: JMOCGI_02085

5. Acyl CoA dehydrogenase  dodecanoyl CoA
   Dodecanoyl CoA n C120CoA + NAD+ ⇌ H+ + NADH + Trans Dodec 2 enoyl CoA  (cytosol)
   Genes: JMOCGI_02085

6. 3 hydroxyacyl CoA dehydratase  3 hydroxydodecanoyl CoA, EC 4.2.1.17, 4.2.1.74
   (S)-3-Hydroxydodecanoyl-CoA ⇌ H2O + Trans Dodec 2 enoyl CoA  (cytosol)
   Genes: JMOCGI_01106

7. Acyl-CoA dehydrogenase (hexadecanoyl-CoA)
   NAD+ + Palmitoyl-CoA (n-C16:0CoA) ⇌ H+ + Trans-Hexadec-2-enoyl-CoA + NADH  (cytosol)
   Genes: JMOCGI_02085

8. Fatty acid  CoA ligase  Iso C140
   ATP + CoA + Fatty acid (Iso-C14:0) ⇌ AMP + Iso C140 CoA + Diphosphate  (cytosol)
   Genes: JMOCGI_00146 or JMOCGI_02157 or JMOCGI_03369

9. 1 acylglycerol 3 phosphate O acyltransferase
   0.1 Palmitoyl-CoA (n-C16:0CoA) + 0.03 Tetradecanoyl-CoA (n-C14:0CoA) + 0.01 1 Acyl sn glycerol 3 phsophate + 0.07 Iso C170 CoA + 0.17 Anteiso C170 CoA + 0.01 Iso C140 CoA + 0.2 Iso C150 CoA + 0.34 Anteiso C150 CoA + 0.05 Iso C160 CoA + 0.03 Stearyl CoA n C180CoA ⇌ CoA + 0.01 1 2 diacyl sn glycerol 3 phosphate  (cytosol)
   Genes: JMOCGI_02622

10. Phosphatidic acid phosphatase
   0.01 1 2 diacyl sn glycerol 3 phosphate + H2O → 0.01 1 2 diacylglycerol + Phosphate  (cytosol)

11. UDP glucosyltransferase  diglucosyl
   0.01 1 2 diacylglycerol + 2 UDPglucose → 0.01 Diglucosyl 1 2 diacylglycerol + 2 H+ + 2 UDP  (cytosol)

12. Glycerol 3 phosphate O acyltransferase
   Glycerol 3-phosphate + 0.1 Palmitoyl-CoA (n-C16:0CoA) + 0.03 Tetradecanoyl-CoA (n-C14:0CoA) + 0.07 Iso C170 CoA + 0.17 Anteiso C170 CoA + 0.01 Iso C140 CoA + 0.2 Iso C150 CoA + 0.34 Anteiso C150 CoA + 0.05 Iso C160 CoA + 0.03 Stearyl CoA n C180CoA → CoA + 0.01 1 Acyl sn glycerol 3 phsophate  (cytosol)

13. Fatty acid  CoA ligase  Iso C150
   ATP + CoA + Fatty acid (Iso-C15:0) ⇌ AMP + Iso C150 CoA + Diphosphate  (cytosol)
   Genes: JMOCGI_00146 or JMOCGI_02157 or JMOCGI_03369

14. Fatty acid  CoA ligase  anteiso C150
   ATP + CoA + Fatty acid (Anteiso-C15:0) ⇌ AMP + Anteiso C150 CoA + Diphosphate  (cytosol)
   Genes: JMOCGI_00146 or JMOCGI_02157 or JMOCGI_03369

15. Fatty acid  CoA ligase  Iso C160
   ATP + CoA + Fatty acid (iso-C16:0) ⇌ AMP + Iso C160 CoA + Diphosphate  (cytosol)
   Genes: JMOCGI_00146 or JMOCGI_02157 or JMOCGI_03369

16. Fatty acid  CoA ligase  Iso C170
   ATP + CoA + Fatty acid (Iso-C17:0) ⇌ AMP + Iso C170 CoA + Diphosphate  (cytosol)
   Genes: JMOCGI_00146 or JMOCGI_02157 or JMOCGI_03369

17. Fatty acid  CoA ligase  anteiso C170
   ATP + CoA + Fatty acid (Anteiso-C17:0) ⇌ AMP + Anteiso C170 CoA + Diphosphate  (cytosol)
   Genes: JMOCGI_00146 or JMOCGI_02157 or JMOCGI_03369

18. 3 hydroxyacyl CoA dehydrogenase
   3-Hydroxy-2-methylpropanoate + NAD+ → H+ + S Methylmalonate semialdehyde + NADH  (cytosol)

19. B-ketoacyl synthetase (n-C14:0), EC 2.3.1.41
   Acetyl-CoA + 17 H+ + 6 Malonyl CoA + 12 NADPH → 6 CO2 + 7 CoA + 5 H2O + 12 NADP+ + Tetradecanoate (n-C14:0)  (cytosol)
   Genes: (JMOCGI_00759 and JMOCGI_01361) or (JMOCGI_00050 and JMOCGI_00759 and JMOCGI_01361)

Genes: JMOCGI_01655, JMOCGI_04080, JMOCGI_02085, JMOCGI_02622, JMOCGI_01106, JMOCGI_00146, JMOCGI_02157, JMOCGI_03369, JMOCGI_00759, JMOCGI_01361, JMOCGI_00050

Subsystem: Lipids